A KEGG organism pathway
Organism: Phocaeicola salanitronis (Prokaryotes > Bacteria > Bacteroidota > Phocaeicola) (part 6 of 6)
Genes are placed on KEGG's reference pathway by orthology. The organism may not use every step.

Further reactions:
  (S)-4-Hydroxymandelonitrile <=> Dhurrin. Dhurrin + H2O <=> (S)-4-Hydroxymandelonitrile + beta-D-Glucose (R10035, EC 3.2.1.21). Catalysed by beta-glucosidase: Bacsa_0881, Bacsa_0893, Bacsa_1441, Bacsa_1910, Bacsa_1915, Bacsa_2094, Bacsa_2095, Bacsa_2900.
  3-Dehydrosphinganine <=> Oxidized ceramide. 3-Dehydrosphinganine + Acyl-CoA <=> Oxidized ceramide + CoA (R13552, EC 2.3.1.-). Catalysed by bacterial ceramide synthase: Bacsa_2329.
  Sphingosine <=> Psychosine. Psychosine + H2O <=> D-Galactose + Sphingosine (R13179, EC 3.2.1.46). Catalysed by galactosylceramidase: Bacsa_1415.
  N-Acylsphingosine <=> Galactosylceramide. Galactosylceramide + H2O <=> D-Galactose + N-Acylsphingosine (R03617, EC 3.2.1.46). Catalysed by galactosylceramidase: Bacsa_1415.
  Galactosylceramide <=> GM4. Galactosylceramide + N-Acetylneuraminate <=> GM4 + H2O (R04018, EC 3.2.1.18). Catalysed by sialidase-1: Bacsa_3464.
  Propanoate <=> Propanoyl-CoA. ATP + Propanoate + CoA <=> AMP + Diphosphate + Propanoyl-CoA (R00925, EC 6.2.1.1). Catalysed by acetyl-CoA synthetase: Bacsa_1885.
  Propanoate <=> Propanoyl phosphate. ATP + Propanoate <=> ADP + Propanoyl phosphate (R01353, EC 2.7.2.1). Catalysed by acetate kinase: Bacsa_1729.
  D-Tagatose 6-phosphate <=> D-Tagatose 1,6-bisphosphate. D-Tagatose 6-phosphate + ATP <=> D-Tagatose 1,6-bisphosphate + ADP (R03236, EC 2.7.1.11). Catalysed by 6-phosphofructokinase 1: Bacsa_3294, Bacsa_3339; ATP-dependent phosphofructokinase / diphosphate-dependent phosphofructokinase: Bacsa_2361.
  D-Tagatose 6-phosphate <=> D-Tagatose 1,6-bisphosphate. CTP + D-Tagatose 6-phosphate <=> CDP + D-Tagatose 1,6-bisphosphate (R03237, EC 2.7.1.11). Catalysed by 6-phosphofructokinase 1: Bacsa_3294, Bacsa_3339.
  D-Tagatose 6-phosphate <=> D-Tagatose 1,6-bisphosphate. UTP + D-Tagatose 6-phosphate <=> UDP + D-Tagatose 1,6-bisphosphate (R03238, EC 2.7.1.11). Catalysed by 6-phosphofructokinase 1: Bacsa_3294, Bacsa_3339.
  D-Tagatose 6-phosphate <=> D-Tagatose 1,6-bisphosphate. ITP + D-Tagatose 6-phosphate <=> IDP + D-Tagatose 1,6-bisphosphate (R03239, EC 2.7.1.11). Catalysed by 6-phosphofructokinase 1: Bacsa_3294, Bacsa_3339.
  myo-Inositol 4-phosphate <=> myo-Inositol. myo-Inositol 4-phosphate + H2O <=> myo-Inositol + Orthophosphate (R01186, EC 3.1.3.25). Catalysed by myo-inositol-1(or 4)-monophosphatase: Bacsa_0618.
  Agmatine <=> N-Carbamoylputrescine. Agmatine + H2O <=> N-Carbamoylputrescine + Ammonia (R01416, EC 3.5.3.12). Catalysed by agmatine deiminase: Bacsa_0790.
  N-Carbamoylputrescine <=> Putrescine. N-Carbamoylputrescine + H2O <=> Putrescine + CO2 + Ammonia (R01152, EC 3.5.1.53). Catalysed by N-carbamoylputrescine amidase: Bacsa_0791.
  Putrescine <=> N-Acetylputrescine. Acetyl-CoA + Putrescine <=> CoA + N-Acetylputrescine (R01154, EC 2.3.1.57). Catalysed by diamine N-acetyltransferase: Bacsa_1028.
  Agmatine <=> N1-[(S)-3-amino-3-carboxypropyl]agmatine. N1-[(S)-3-amino-3-carboxypropyl]agmatine + NADP+ + H2O <=> Agmatine + L-Aspartate 4-semialdehyde + NADPH + H+ (R13291, EC 1.5.1.55). Catalysed by carboxyaminopropylagmatine dehydrogenase: Bacsa_1569.
  N1-[(S)-3-amino-3-carboxypropyl]agmatine <=> N1-(3-Aminopropyl)agmatine. N1-[(S)-3-amino-3-carboxypropyl]agmatine <=> N1-(3-Aminopropyl)agmatine + CO2 (R13284, EC 4.1.1.127). Catalysed by carboxyaminopropylagmatine decarboxylase: Bacsa_3535.
  3'-Phosphoadenylyl sulfate <=> Adenylyl sulfate. 3'-Phosphoadenylyl sulfate + H2O <=> Adenylyl sulfate + Orthophosphate (R00508, EC 3.1.3.7). Catalysed by 3'(2'), 5'-bisphosphate nucleotidase: Bacsa_3022; bifunctional oligoribonuclease and PAP phosphatase NrnA: Bacsa_0311.
  Galactitol <=> Galactitol 1-phosphate. Galactitol + Protein N(pi)-phospho-L-histidine <=> Galactitol 1-phosphate + Protein histidine (R05570, EC 2.7.1.200). Catalysed by galactitol PTS system EIIC component: Bacsa_2602.
  D-Galactose <=> D-Tagatose (R13545, EC 5.3.1.4). Catalysed by L-arabinose isomerase: Bacsa_0718.
  UDP-L-arabinose <=> UDP-L-arabinofuranose (R09009, EC 5.4.99.9). Catalysed by UDP-galactopyranose mutase: Bacsa_1195, Bacsa_2640.
  Arabinan <=> L-Arabinose. Arabinan + H2O <=> Arabinan + L-Arabinose (R01762, EC 3.2.1.55). Catalysed by alpha-L-arabinofuranosidase: Bacsa_0715, Bacsa_0716; arabinoxylan arabinofuranohydrolase: Bacsa_2803.
  Lactose <=> alpha-D-Glucose + D-Galactose. Lactose + H2O <=> alpha-D-Glucose + D-Galactose (R01678, EC 3.2.1.23). Catalysed by beta-galactosidase: Bacsa_0158, Bacsa_0882, Bacsa_1509, Bacsa_1984, Bacsa_2277, Bacsa_2605, Bacsa_2779, Bacsa_3538.
  Raffinose <=> Sucrose. Raffinose + H2O <=> D-Galactose + Sucrose (R01103, EC 3.2.1.22). Catalysed by alpha-galactosidase: Bacsa_1703, Bacsa_2837.
  Melibiose <=> D-Glucose. Melibiose + H2O <=> D-Galactose + D-Glucose (R01101, EC 3.2.1.22). Catalysed by alpha-galactosidase: Bacsa_1703, Bacsa_2837.
  D-Gal alpha 1->6D-Gal alpha 1->6D-Glucose <=> D-Galactose. D-Gal alpha 1->6D-Gal alpha 1->6D-Glucose + H2O <=> D-Galactose + Melibiose (R05549, EC 3.2.1.22). Catalysed by alpha-galactosidase: Bacsa_1703, Bacsa_2837.
  Raffinose <=> Stachyose. Stachyose + H2O <=> Raffinose + D-Galactose (R03634, EC 3.2.1.22). Catalysed by alpha-galactosidase: Bacsa_1703, Bacsa_2837.
  sn-Glycerol 3-phosphate <=> Glycerone phosphate. sn-Glycerol 3-phosphate + NAD+ <=> Glycerone phosphate + NADH + H+ (R00842, EC 1.1.1.94). Catalysed by glycerol-3-phosphate dehydrogenase (NAD(P)+): Bacsa_0191.
  sn-Glycerol 3-phosphate <=> Glycerone phosphate. sn-Glycerol 3-phosphate + NADP+ <=> Glycerone phosphate + NADPH + H+ (R00844, EC 1.1.1.94). Catalysed by glycerol-3-phosphate dehydrogenase (NAD(P)+): Bacsa_0191.
  1,2-Diacyl-sn-glycerol <=> Phosphatidate. ATP + 1,2-Diacyl-sn-glycerol <=> ADP + Phosphatidate (R02240, EC 2.7.1.107). Catalysed by diacylglycerol kinase (ATP): Bacsa_2698.
  1,2-Diacyl-sn-glycerol <=> 1,2-Diacyl-3-alpha-D-glucosyl-sn-glycerol. UDP-glucose + 1,2-Diacyl-sn-glycerol <=> UDP + 1,2-Diacyl-3-alpha-D-glucosyl-sn-glycerol (R10850, EC 2.4.1.337). Catalysed by 1,2-diacylglycerol 3-alpha-glucosyltransferase: Bacsa_2614.
  Ethylene glycol <=> Glycolaldehyde. Ethylene glycol + NAD+ <=> Glycolaldehyde + NADH + H+ (R01781, EC 1.1.1.77). Catalysed by lactaldehyde reductase: Bacsa_2637.
  Taurocholate <=> Cholic acid. Taurocholate + H2O <=> Cholic acid + Taurine (R02797, EC 3.5.1.24). Catalysed by choloylglycine hydrolase: Bacsa_1560.
  Glycocholate <=> Cholic acid. Glycocholate + H2O <=> Cholic acid + Glycine (R05835, EC 3.5.1.24). Catalysed by choloylglycine hydrolase: Bacsa_1560.
  Lactosylceramide <=> Globotriaosylceramide. H2O + Globotriaosylceramide <=> D-Galactose + Lactosylceramide (R05961, EC 3.2.1.22). Catalysed by alpha-galactosidase: Bacsa_1703, Bacsa_2837.
  5-Dehydro-4-deoxy-D-glucuronate <=> (4S)-4,6-Dihydroxy-2,5-dioxohexanoate (R04383, EC 5.3.1.17). Catalysed by 4-deoxy-L-threo-5-hexosulose-uronate ketol-isomerase: Bacsa_2601.
  Cardiolipin <=> Phosphatidylglycerol. 2 Phosphatidylglycerol <=> Cardiolipin + Glycerol (R07390, EC 2.7.8.-). Catalysed by cardiolipin synthase A/B: Bacsa_1668, Bacsa_2651.
  D-Glucose 6-phosphate <=> D-Glucose. ATP + D-Glucose <=> ADP + D-Glucose 6-phosphate (R00299, EC 2.7.1.2). Catalysed by glucokinase: Bacsa_3062.
  D-Glucose 6-phosphate <=> D-Fructose 6-phosphate (R00771, EC 5.3.1.9). Catalysed by glucose-6-phosphate isomerase: Bacsa_0190.
  D-Glucose 6-phosphate <=> 1D-myo-Inositol 3-phosphate (R07324, EC 5.5.1.4). Catalysed by myo-inositol-1-phosphate synthase: Bacsa_0794.
  Lactosylceramide <=> Glucosylceramide. Lactosylceramide + H2O <=> Glucosylceramide + D-Galactose (R03355, EC 3.2.1.23). Catalysed by beta-galactosidase: Bacsa_0158, Bacsa_0882, Bacsa_1509, Bacsa_1984, Bacsa_2277, Bacsa_2605, Bacsa_2779, Bacsa_3538.
  Cys-Gly <=> Glycine + L-Cysteine. Cys-Gly + H2O <=> L-Cysteine + Glycine (R00899, EC 3.4.13.-). Catalysed by dipeptidase D: Bacsa_1369, Bacsa_1630.
  R-S-Cysteinylglycine <=> S-Substituted L-cysteine. R-S-Cysteinylglycine + H2O <=> S-Substituted L-cysteine + Glycine (R04951, EC 3.4.13.-). Catalysed by dipeptidase D: Bacsa_1369, Bacsa_1630.
  4-Hydroxy-2-oxoglutarate <=> Glyoxylate. 4-Hydroxy-2-oxoglutarate <=> Pyruvate + Glyoxylate (R00470, EC 4.1.3.42). Catalysed by 2-dehydro-3-deoxyphosphogluconate aldolase / (4S)-4-hydroxy-2-oxoglutarate aldolase: Bacsa_3563.
  L-Asparagine <=> L-Aspartate. ATP + L-Aspartate + Ammonia <=> AMP + Diphosphate + L-Asparagine (R00483, EC 6.3.1.1). Catalysed by aspartate--ammonia ligase: Bacsa_0054.
  L-Asparagine <=> L-Aspartate. L-Asparagine + H2O <=> L-Aspartate + Ammonia (R00485, EC 3.5.1.1). Catalysed by L-asparaginase: Bacsa_2949.
  L-Asparagine <=> L-Aspartate. ATP + L-Aspartate + L-Glutamine + H2O <=> AMP + Diphosphate + L-Asparagine + L-Glutamate (R00578, EC 6.3.5.4). Catalysed by asparagine synthase (glutamine-hydrolysing): Bacsa_2704.
  ITP <=> IMP. ITP + H2O <=> IMP + Diphosphate (R00720, EC 3.6.1.66). Catalysed by XTP/dITP diphosphohydrolase: Bacsa_2286.
  ITP <=> IDP. ATP + IDP <=> ADP + ITP (R00722, EC 2.7.4.6). Catalysed by nucleoside-diphosphate kinase: Bacsa_0793.
  Ethanol <=> Acetaldehyde. Ethanol + NADP+ <=> Acetaldehyde + NADPH + H+ (R00746, EC 1.1.1.2). Catalysed by alcohol dehydrogenase (NADP+): Bacsa_0732.
  Dolichyl phosphate D-mannose <=> GDP-mannose + Dolichyl phosphate. GDP-mannose + Dolichyl phosphate <=> GDP + Dolichyl phosphate D-mannose (R01009, EC 2.4.1.83). Catalysed by dolichol-phosphate mannosyltransferase: Bacsa_0199.
  O-Acetyl-L-homoserine <=> L-Homocysteine. O-Acetyl-L-homoserine + Hydrogen sulfide <=> L-Homocysteine + Acetate (R01287, EC 2.5.1.49). Catalysed by O-acetylhomoserine (thiol)-lyase: Bacsa_2075.
  2-Oxosuccinamate <=> Oxaloacetate. 2-Oxosuccinamate + H2O <=> Oxaloacetate + Ammonia (R00348, EC 3.5.1.3). Catalysed by omega-amidase: Bacsa_0905.
  Acyl-[acyl-carrier protein] <=> trans-2,3-Dehydroacyl-[acyl-carrier protein]. Acyl-[acyl-carrier protein] + NADP+ <=> trans-2,3-Dehydroacyl-[acyl-carrier protein] + NADPH + H+ (R01404, EC 1.3.1.10). Catalysed by enoyl-[acyl-carrier protein] reductase I: Bacsa_1662.
  1,4-beta-D-Xylan <=> D-Xylose. D-Xylose + 1,4-beta-D-Xylan <=> 1,4-beta-D-Xylan + H2O (R01433, EC 3.2.1.37). Catalysed by xylan 1,4-beta-xylosidase: Bacsa_0690, Bacsa_0891, Bacsa_2805.
  D-Xylose <=> D-Xylulose (R01432, EC 5.3.1.5). Catalysed by xylose isomerase: Bacsa_2995.
  Cob(I)alamin <=> Cobamide coenzyme. ATP + Cob(I)alamin <=> Triphosphate + Cobamide coenzyme (R01492, EC 2.5.1.17). Catalysed by cob(I)alamin adenosyltransferase: Bacsa_2068.
  Deoxycytidine <=> dCMP. dCMP + H2O <=> Deoxycytidine + Orthophosphate (R01664, EC 3.1.3.5). Catalysed by 5'-nucleotidase: Bacsa_3012; 5'/3'-nucleotidase: Bacsa_1491.
  Butanoylphosphate <=> Butanoic acid. ATP + Butanoic acid <=> ADP + Butanoylphosphate (R01688, EC 2.7.2.7). Catalysed by butyrate kinase: Bacsa_1600.
  (R)-S-Lactoylglutathione <=> (R)-Lactate. (R)-S-Lactoylglutathione + H2O <=> Glutathione + (R)-Lactate (R01736, EC 3.1.2.6). Catalysed by hydroxyacylglutathione hydrolase: Bacsa_0658.
  O-Acetyl-L-homoserine <=> L-Homoserine. Acetyl-CoA + L-Homoserine <=> CoA + O-Acetyl-L-homoserine (R01776, EC 2.3.1.31). Catalysed by homoserine O-succinyltransferase/O-acetyltransferase: Bacsa_1312.
  O-Acetyl-L-homoserine <=> L-Homocysteine. O-Acetyl-L-homoserine + Thiosulfate + Thioredoxin + H+ <=> L-Homocysteine + Sulfite + Thioredoxin disulfide + Acetate (R02026). Catalysed by O-acetylhomoserine (thiol)-lyase: Bacsa_2075.
  Propane-1,2-diol <=> (S)-Lactaldehyde. Propane-1,2-diol + NAD+ <=> (S)-Lactaldehyde + NADH + H+ (R02257, EC 1.1.1.77). Catalysed by lactaldehyde reductase: Bacsa_2637.
  Nicotinamide-beta-riboside <=> Nicotinamide. Nicotinamide-beta-riboside + Orthophosphate <=> Nicotinamide + alpha-D-Ribose 1-phosphate (R02294, EC 2.4.2.1). Catalysed by purine-nucleoside phosphorylase: Bacsa_2585.
  Nicotinamide-beta-riboside <=> Nicotinamide D-ribonucleotide. Nicotinamide D-ribonucleotide + H2O <=> Nicotinamide-beta-riboside + Orthophosphate (R02323, EC 3.1.3.5). Catalysed by 5'-nucleotidase: Bacsa_3012; 5'/3'-nucleotidase: Bacsa_1491.
  Nicotinamide D-ribonucleotide <=> NAD+. NAD+ + H2O <=> AMP + Nicotinamide D-ribonucleotide (R00103, EC 3.6.1.22). Catalysed by NAD+ diphosphatase: Bacsa_0850.
  Nicotinamide D-ribonucleotide <=> NAD+. ATP + Nicotinamide D-ribonucleotide <=> Diphosphate + NAD+ (R00137, EC 2.7.7.18). Catalysed by nicotinate-nucleotide adenylyltransferase: Bacsa_1865.
  Nicotinamide D-ribonucleotide <=> Nicotinate D-ribonucleotide. Nicotinamide D-ribonucleotide + H2O <=> Nicotinate D-ribonucleotide + Ammonia (R02322, EC 3.5.1.42). Catalysed by nicotinamide-nucleotide amidase: Bacsa_0575.
  L-Rhamnose <=> L-Rhamnulose (R02437, EC 5.3.1.14). Catalysed by L-rhamnose isomerase: Bacsa_2634.
  L-Rhamnulose <=> L-Rhamnulose 1-phosphate. ATP + L-Rhamnulose <=> ADP + L-Rhamnulose 1-phosphate (R03014, EC 2.7.1.5). Catalysed by rhamnulokinase: Bacsa_2633.
  L-Rhamnulose 1-phosphate <=> Glycerone phosphate. L-Rhamnulose 1-phosphate <=> Glycerone phosphate + (S)-Lactaldehyde (R02263, EC 4.1.2.19). Catalysed by rhamnulose-1-phosphate aldolase: Bacsa_2636.
  Deoxycytidine <=> Deoxyuridine. Deoxycytidine + H2O <=> Deoxyuridine + Ammonia (R02485, EC 3.5.4.5). Catalysed by cytidine deaminase: Bacsa_0170.
  Deoxyuridine <=> dUMP. ATP + Deoxyuridine <=> ADP + dUMP (R02099, EC 2.7.1.21). Catalysed by thymidine kinase: Bacsa_3106.
  Deoxyuridine <=> dUMP. dUMP + H2O <=> Deoxyuridine + Orthophosphate (R02102, EC 3.1.3.5). Catalysed by 5'-nucleotidase: Bacsa_3012; 5'/3'-nucleotidase: Bacsa_1491.
  Deoxyuridine <=> Uracil. Deoxyuridine + Orthophosphate <=> Uracil + 2-Deoxy-D-ribose 1-phosphate (R02484, EC 2.4.2.3, 2.4.2.1). Catalysed by uridine phosphorylase: Bacsa_0532; purine-nucleoside phosphorylase: Bacsa_2585.
  (R)-S-Lactoylglutathione <=> Methylglyoxal. (R)-S-Lactoylglutathione <=> Glutathione + Methylglyoxal (R02530, EC 4.4.1.5). Catalysed by lactoylglutathione lyase: Bacsa_0310.
  beta-D-Fructose 6-phosphate <=> alpha-D-Glucose 6-phosphate. alpha-D-Glucose 6-phosphate <=> beta-D-Fructose 6-phosphate (R02740, EC 5.3.1.9). Catalysed by glucose-6-phosphate isomerase: Bacsa_0190.
  2-Deoxy-D-ribose 5-phosphate <=> D-Glyceraldehyde 3-phosphate. 2-Deoxy-D-ribose 5-phosphate <=> D-Glyceraldehyde 3-phosphate + Acetaldehyde (R01066, EC 4.1.2.4). Catalysed by deoxyribose-phosphate aldolase: Bacsa_2400.
  3-Oxoacyl-[acyl-carrier protein] <=> (3R)-3-Hydroxyacyl-[acyl-carrier protein]. (3R)-3-Hydroxyacyl-[acyl-carrier protein] + NADP+ <=> 3-Oxoacyl-[acyl-carrier protein] + NADPH + H+ (R02767, EC 1.1.1.100). Catalysed by 3-oxoacyl-[acyl-carrier protein] reductase: Bacsa_2971, Bacsa_3283.
  (3R)-3-Hydroxyacyl-[acyl-carrier protein] <=> trans-2,3-Dehydroacyl-[acyl-carrier protein]. (3R)-3-Hydroxyacyl-[acyl-carrier protein] <=> trans-2,3-Dehydroacyl-[acyl-carrier protein] + H2O (R10208, EC 4.2.1.59). Catalysed by 3-hydroxyacyl-[acyl-carrier-protein] dehydratase: Bacsa_3281; UDP-3-O-[3-hydroxymyristoyl] N-acetylglucosamine deacetylase / 3-hydroxyacyl-[acyl-carrier-protein] dehydratase: Bacsa_3386.
  UDP-N-acetylmuramoyl-L-alanine <=> UDP-N-acetylmuramoyl-L-alanyl-D-glutamate. ATP + UDP-N-acetylmuramoyl-L-alanine + D-Glutamate <=> ADP + Orthophosphate + UDP-N-acetylmuramoyl-L-alanyl-D-glutamate (R02783, EC 6.3.2.9). Catalysed by UDP-N-acetylmuramoylalanine--D-glutamate ligase: Bacsa_2033.
  UDP-N-acetylmuramoyl-L-alanyl-gamma-D-glutamyl-L-lysine <=> UDPMurNAc(oyl-L-Ala-D-gamma-Glu-L-Lys-D-Ala-D-Ala). ATP + UDP-N-acetylmuramoyl-L-alanyl-gamma-D-glutamyl-L-lysine + D-Alanyl-D-alanine <=> ADP + Orthophosphate + UDPMurNAc(oyl-L-Ala-D-gamma-Glu-L-Lys-D-Ala-D-Ala) (R04573, EC 6.3.2.10). Catalysed by Alr-MurF fusion protein: Bacsa_1763; UDP-N-acetylmuramoyl-tripeptide--D-alanyl-D-alanine ligase: Bacsa_1619.
  UDPMurNAc(oyl-L-Ala-D-gamma-Glu-L-Lys-D-Ala-D-Ala) <=> MurAc(oyl-L-Ala-D-gamma-Glu-L-Lys-D-Ala-D-Ala)-diphospho-undecaprenol. UDPMurNAc(oyl-L-Ala-D-gamma-Glu-L-Lys-D-Ala-D-Ala) + di-trans,poly-cis-Undecaprenyl phosphate <=> UMP + MurAc(oyl-L-Ala-D-gamma-Glu-L-Lys-D-Ala-D-Ala)-diphospho-undecaprenol (R05629, EC 2.7.8.13). Catalysed by phospho-N-acetylmuramoyl-pentapeptide-transferase: Bacsa_2034.
  MurAc(oyl-L-Ala-D-gamma-Glu-L-Lys-D-Ala-D-Ala)-diphospho-undecaprenol <=> Undecaprenyl-diphospho-N-acetylmuramoyl-(N-acetylglucosamine)-L-alanyl-gamma-D-glutamyl-L-lysyl-D-alanyl-D-alanine. MurAc(oyl-L-Ala-D-gamma-Glu-L-Lys-D-Ala-D-Ala)-diphospho-undecaprenol + UDP-N-acetyl-alpha-D-glucosamine <=> Undecaprenyl-diphospho-N-acetylmuramoyl-(N-acetylglucosamine)-L-alanyl-gamma-D-glutamyl-L-lysyl-D-alanyl-D-alanine + UDP (R05662, EC 2.4.1.227). Catalysed by UDP-N-acetylglucosamine--N-acetylmuramyl-(pentapeptide) pyrophosphoryl-undecaprenol N-acetylglucosamine transferase: Bacsa_2031.
  XTP <=> Xanthosine 5'-phosphate. XTP + H2O <=> Xanthosine 5'-phosphate + Diphosphate (R02720, EC 3.6.1.66). Catalysed by XTP/dITP diphosphohydrolase: Bacsa_2286.
  Pantetheine <=> Pantetheine 4'-phosphate. ATP + Pantetheine <=> ADP + Pantetheine 4'-phosphate (R02971, EC 2.7.1.33). Catalysed by type III pantothenate kinase: Bacsa_0185.
  UDP-N-acetylmuramoyl-L-alanine <=> UDP-N-acetylmuramate. ATP + UDP-N-acetylmuramate + L-Alanine <=> ADP + Orthophosphate + UDP-N-acetylmuramoyl-L-alanine (R03193, EC 6.3.2.8). Catalysed by UDP-N-acetylmuramate--alanine ligase: Bacsa_2030.
  2-Carboxy-2,5-dihydro-5-oxofuran-2-acetate <=> 2-Oxo-2,3-dihydrofuran-5-acetate. 2-Carboxy-2,5-dihydro-5-oxofuran-2-acetate <=> 2-Oxo-2,3-dihydrofuran-5-acetate + CO2 (R03470, EC 4.1.1.44). Catalysed by 4-carboxymuconolactone decarboxylase: Bacsa_0731, Bacsa_1222, Bacsa_1932, Bacsa_3275.
  2',3'-Cyclic AMP <=> 3'-AMP. 2',3'-Cyclic AMP + H2O <=> 3'-AMP (R03537, EC 3.1.4.16). Catalysed by 2',3'-cyclic-nucleotide 2'-phosphodiesterase / 3'-nucleotidase: Bacsa_0854.
  3'-AMP <=> Adenosine. 3'-AMP + H2O <=> Adenosine + Orthophosphate (R01562, EC 3.1.3.6). Catalysed by 2',3'-cyclic-nucleotide 2'-phosphodiesterase / 3'-nucleotidase: Bacsa_0854; 5'/3'-nucleotidase: Bacsa_1491.
  2',3'-Cyclic UMP <=> 3'-UMP. 2',3'-Cyclic UMP + H2O <=> 3'-UMP (R03538, EC 3.1.4.16). Catalysed by 2',3'-cyclic-nucleotide 2'-phosphodiesterase / 3'-nucleotidase: Bacsa_0854.
  3'-UMP <=> Uridine. 3'-UMP + H2O <=> Uridine + Orthophosphate (R01877, EC 3.1.3.6). Catalysed by 2',3'-cyclic-nucleotide 2'-phosphodiesterase / 3'-nucleotidase: Bacsa_0854; 5'/3'-nucleotidase: Bacsa_1491.
  Carbamate <=> Carbamoyl phosphate. ATP + Carbamate <=> ADP + Carbamoyl phosphate (R01395, EC 6.3.5.5). Catalysed by carbamoyl-phosphate synthase large subunit: Bacsa_2876, Bacsa_3559; carbamoyl-phosphate synthase small subunit: Bacsa_3558.
  D-Allose 6-phosphate <=> D-Allulose 6-phosphate (R09030, EC 5.3.1.6). Catalysed by ribose 5-phosphate isomerase B: Bacsa_0910.
  L-Selenocysteine <=> L-Alanine + Hydrogen selenide. L-Selenocysteine + Reduced acceptor <=> Hydrogen selenide + L-Alanine + Acceptor (R03599, EC 4.4.1.16). Catalysed by cysteine desulfurase / selenocysteine lyase: Bacsa_2777.
  Glutaminyl-tRNA <=> L-Glutamine. ATP + L-Glutamine + tRNA(Gln) <=> AMP + Diphosphate + Glutaminyl-tRNA (R03652, EC 6.1.1.18). Catalysed by glutaminyl-tRNA synthetase: Bacsa_1543.
  2',3'-Cyclic CMP <=> 3'-CMP. 2',3'-Cyclic CMP + H2O <=> 3'-CMP (R03929, EC 3.1.4.16). Catalysed by 2',3'-cyclic-nucleotide 2'-phosphodiesterase / 3'-nucleotidase: Bacsa_0854.
  3'-CMP <=> Cytidine. 3'-CMP + H2O <=> Cytidine + Orthophosphate (R02370, EC 3.1.3.6). Catalysed by 2',3'-cyclic-nucleotide 2'-phosphodiesterase / 3'-nucleotidase: Bacsa_0854; 5'/3'-nucleotidase: Bacsa_1491.
  2-Aminoethylphosphonate <=> Phosphonoacetaldehyde. 2-Aminoethylphosphonate + Pyruvate <=> Phosphonoacetaldehyde + L-Alanine (R04152, EC 2.6.1.37). Catalysed by 2-aminoethylphosphonate-pyruvate transaminase: Bacsa_1527.
  alpha-D-Galactosyl-(1->4)-beta-D-galactosyl-(1->4)-beta-D-glucosyl-(1<->1)-ceramide <=> Lactosylceramide. alpha-D-Galactosyl-(1->4)-beta-D-galactosyl-(1->4)-beta-D-glucosyl-(1<->1)-ceramide + H2O <=> D-Galactose + Lactosylceramide (R03618, EC 3.2.1.22). Catalysed by alpha-galactosidase: Bacsa_1703, Bacsa_2837.
  GM3 <=> Lactosylceramide. Lactosylceramide + N-Acetylneuraminate <=> GM3 + H2O (R03491, EC 3.2.1.18). Catalysed by sialidase-1: Bacsa_3464.
  L-Selenocystathionine <=> Selenohomocysteine. L-Selenocystathionine + H2O <=> Selenohomocysteine + Ammonia + Pyruvate (R04941, EC 4.4.1.13). Catalysed by cysteine-S-conjugate beta-lyase: Bacsa_2923.
  Selenohomocysteine <=> L-Selenomethionine. Selenohomocysteine + 5-Methyltetrahydropteroyltri-L-glutamate <=> L-Selenomethionine + Tetrahydropteroyltri-L-glutamate (R09365, EC 2.1.1.13). Catalysed by 5-methyltetrahydrofolate--homocysteine methyltransferase: Bacsa_0021.
  L-Selenomethionine <=> Selenomethionyl-tRNA(Met). ATP + L-Selenomethionine + tRNA(Met) <=> AMP + Diphosphate + Selenomethionyl-tRNA(Met) (R04773, EC 6.1.1.10). Catalysed by methionyl-tRNA synthetase: Bacsa_2358.
  2',3'-Cyclic GMP <=> Guanosine 3'-phosphate. 2',3'-Cyclic GMP + H2O <=> Guanosine 3'-phosphate (R05135, EC 3.1.4.16). Catalysed by 2',3'-cyclic-nucleotide 2'-phosphodiesterase / 3'-nucleotidase: Bacsa_0854.
  Guanosine 3'-phosphate <=> Guanosine. Guanosine 3'-phosphate + H2O <=> Guanosine + Orthophosphate (R02148, EC 3.1.3.6). Catalysed by 2',3'-cyclic-nucleotide 2'-phosphodiesterase / 3'-nucleotidase: Bacsa_0854; 5'/3'-nucleotidase: Bacsa_1491.
  L-Allothreonine <=> Glycine. L-Allothreonine <=> Glycine + Acetaldehyde (R06171, EC 4.1.2.48). Catalysed by threonine aldolase: Bacsa_2505.
  Linamarin <=> Acetone cyanohydrin. Linamarin + H2O <=> Acetone cyanohydrin + beta-D-Glucose (R10040, EC 3.2.1.21). Catalysed by beta-glucosidase: Bacsa_0881, Bacsa_0893, Bacsa_1441, Bacsa_1910, Bacsa_1915, Bacsa_2094, Bacsa_2095, Bacsa_2900.
  Propan-2-ol <=> Acetone. Propan-2-ol + NAD+ <=> Acetone + NADH + H+ (R10703, EC 1.1.1.-). Catalysed by alcohol dehydrogenase: Bacsa_0816.
  (S)-2-Aminobutanoate <=> 2-Oxobutanoate. (S)-2-Aminobutanoate + 2-Oxoglutarate <=> 2-Oxobutanoate + L-Glutamate (R10991, EC 2.6.1.42). Catalysed by branched-chain amino acid aminotransferase: Bacsa_3322.
  Dextran <=> Isomaltose (R11309, EC 3.2.1.11). Catalysed by dextranase: Bacsa_0700.
  H. pylori KDO2-lipid IVA <=> Stearoyl-KDO2-lipid IVA. Octadecanoyl-[acyl-carrier protein] + H. pylori KDO2-lipid IVA <=> Stearoyl-KDO2-lipid IVA + Acyl-carrier protein (R12193, EC 2.3.1.-). Catalysed by Kdo2-lipid IVA lauroyltransferase/acyltransferase: Bacsa_2190.
  Daidzin <=> Daidzein. Daidzin + H2O <=> Daidzein + beta-D-Glucose (R13051, EC 3.2.1.21). Catalysed by beta-glucosidase: Bacsa_0881, Bacsa_0893, Bacsa_1441, Bacsa_1910, Bacsa_1915, Bacsa_2094, Bacsa_2095, Bacsa_2900.
  Acyl-[acyl-carrier protein] + Malonyl-[acyl-carrier protein] <=> 3-Oxoacyl-[acyl-carrier protein] + CO2 + Acyl-carrier protein (R02768, EC 2.3.1.179, 2.3.1.41). Catalysed by 3-oxoacyl-[acyl-carrier-protein] synthase I: Bacsa_3278; 3-oxoacyl-[acyl-carrier-protein] synthase II: Bacsa_2234.

Other genes on the map:
  Bacsa_0211: ATP synthase subunit a [K02108]
  Bacsa_0213: ATP synthase subunit b [K02109]
  Bacsa_0212: ATP synthase subunit c [K02110]
  Bacsa_0215: ATP synthase subunit alpha [K02111; EC 7.1.2.2, 7.2.2.1]
  Bacsa_0208: ATP synthase subunit beta [K02112; EC 7.1.2.2, 7.2.2.1]
  Bacsa_0214: ATP synthase subunit delta [K02113]
  Bacsa_0209: ATPase, F1 complex, delta/epsilon subunit [K02114]
  Bacsa_0216: ATP synthase gamma chain [K02115]
  Bacsa_2236: sulfatase [K02564; EC 3.5.99.6]
  Bacsa_3015: Glucosamine-6-phosphate deaminase [K02564; EC 3.5.99.6]
  Bacsa_3016: Glucosamine-6-phosphate deaminase [K02564; EC 3.5.99.6]
  Bacsa_2036: Peptidoglycan glycosyltransferase [K03587; EC 3.4.16.4]
  Bacsa_2921: NADH dehydrogenase (ubiquinone) [K03885; EC 1.6.5.9]
  Bacsa_0664: Peptidoglycan glycosyltransferase [K05366; EC 2.4.99.28, 3.4.16.4]
  Bacsa_1389: Peptidoglycan glycosyltransferase [K05515; EC 3.4.16.4]
  Bacsa_2428: D-alanyl-D-alanine carboxypeptidase/D-alanyl-D-alanine-endopeptidase [K07259; EC 3.4.16.4, 3.4.21.-]
  Bacsa_2460: NAD-dependent epimerase/dehydratase [K28561; EC 1.-.-.-]

This pathway is Metabolic pathways - Phocaeicola salanitronis.
KEGG pathway bsa01100

Modules complete in this genome:
  Lysine biosynthesis, DAP dehydrogenase pathway, aspartate => lysine (M00526)
  Lysine biosynthesis, DAP aminotransferase pathway, aspartate => lysine (M00527)
  Valine/isoleucine biosynthesis, pyruvate => valine / 2-oxobutanoate => isoleucine (M00019)
  Serine biosynthesis, glycerate-3P => serine (M00020)
  Cysteine biosynthesis, serine => cysteine (M00021)
  Tryptophan biosynthesis, chorismate => tryptophan (M00023)
  Riboflavin biosynthesis, plants and bacteria, GTP => riboflavin/FMN/FAD (M00125)
  Tetrahydrofolate biosynthesis, GTP => THF (M00126)
  Histidine biosynthesis, PRPP => histidine (M00026)
  Adenine ribonucleotide biosynthesis, IMP => ADP,ATP (M00049)
  Guanine ribonucleotide biosynthesis, IMP => GDP,GTP (M00050)
  De novo pyrimidine biosynthesis, glutamine (+ PRPP) => UMP (M00051)
  Pyrimidine ribonucleotide biosynthesis, UMP => UDP/UTP,CDP/CTP (M00052)
  beta-Oxidation, acyl-CoA synthesis (M00086)
  C1-unit interconversion, prokaryotes (M00140)
  Citrate cycle, first carbon oxidation, oxaloacetate => 2-oxoglutarate (M00010)
  Glycolysis, core module involving three-carbon compounds (M00002)
  Gluconeogenesis, oxaloacetate => fructose-6P (M00003)
  PRPP biosynthesis, ribose-5P => PRPP (M00005)
  Glycolysis (Embden-Meyerhof pathway), glucose => pyruvate (M00001)
  NAD biosynthesis, aspartate => quinolinate => NAD (M00115)
  Pantothenate biosynthesis, valine/L-aspartate => pantothenate (M00119)
  Proline biosynthesis, glutamate => proline (M00015)
  Coenzyme A biosynthesis, pantothenate => CoA (M00120)
  Biotin biosynthesis, pimeloyl-ACP/CoA => biotin (M00123)
  Isoleucine biosynthesis, pyruvate => 2-oxobutanoate (M00535)
  Glycine cleavage system (M00621)
  Pimeloyl-ACP biosynthesis, BioC-BioH pathway, malonyl-ACP => pimeloyl-ACP (M00572)
  Galacturonate degradation, bacteria, galacturonate => pyruvate + glyceraldehyde-3P (M00631)
  F-type ATPase, prokaryotes and chloroplasts (M00157)
  Phosphate acetyltransferase-acetate kinase pathway, acetyl-CoA => acetate (M00579)
  Leucine biosynthesis, 2-oxoisovalerate => 2-oxoisocaproate (M00432)
  Fatty acid biosynthesis, elongation (M00083)
  Pyruvate oxidation, pyruvate => acetyl-CoA (M00307)
  Phosphatidylethanolamine (PE) biosynthesis, PA => PS => PE (M00093)
  CAM (Crassulacean acid metabolism), light (M00169)
  Glycogen degradation, glycogen => glucose-6P (M00855)
  dTDP-L-Rha biosynthesis, Glc-1P => dTDP-L-Rha (M00793)
  Lipoic acid biosynthesis, plants and bacteria, octanoyl-ACP => dihydrolipoyl-E2/H (M00881)
  Pyridoxal phosphate biosynthesis, R5P + glyceraldehyde-3P + glutamine => pyridoxal-P (M00916)
  GDP-L-Fuc biosynthesis, GDP-Man => GDP-L-Fuc (M01016)
  PreQ1 biosynthesis, GTP => 7-Aminomethyl-7-deazaguanine (M00988)
  UDP-Galf biosynthesis, UDP-Glc => UDP-Galf (M01004)
  GDP-L-Fuc biosynthesis, L-Fuc => GDP-L-Fuc (M01001)
  GDP-Man biosynthesis, Fru-6P => GDP-Man (M01000)

Related pathways:
  Glycolysis / Gluconeogenesis; Citrate cycle (TCA cycle); Pentose phosphate pathway; Pentose and glucuronate interconversions; Fructose and mannose metabolism; Galactose metabolism; Ascorbate and aldarate metabolism; Fatty acid biosynthesis; Secondary bile acid biosynthesis; Ubiquinone and other terpenoid-quinone biosynthesis; Oxidative phosphorylation; Arginine biosynthesis; Purine metabolism; Pyrimidine metabolism; Alanine, aspartate and glutamate metabolism; Glycine, serine and threonine metabolism; Monobactam biosynthesis; Cysteine and methionine metabolism; Valine, leucine and isoleucine degradation; Valine, leucine and isoleucine biosynthesis; Lysine biosynthesis; Arginine and proline metabolism; Carbapenem biosynthesis; Histidine metabolism; Tyrosine metabolism; Phenylalanine metabolism; Benzoate degradation; Phenylalanine, tyrosine and tryptophan biosynthesis; Novobiocin biosynthesis; beta-Alanine metabolism; Taurine and hypotaurine metabolism; Phosphonate and phosphinate metabolism; Selenocompound metabolism; Cyanoamino acid metabolism; D-Amino acid metabolism; Glutathione metabolism; Starch and sucrose metabolism; Other glycan degradation; Amino sugar and nucleotide sugar metabolism; Streptomycin biosynthesis; Polyketide sugar unit biosynthesis; Acarbose and validamycin biosynthesis; Lipopolysaccharide biosynthesis; O-Antigen nucleotide sugar biosynthesis; O-Antigen repeat unit biosynthesis; Exopolysaccharide biosynthesis; Peptidoglycan biosynthesis; Teichoic acid biosynthesis; Glycerolipid metabolism; Inositol phosphate metabolism; Glycerophospholipid metabolism; Sphingolipid metabolism; Pyruvate metabolism; Dioxin degradation; Xylene degradation; Glyoxylate and dicarboxylate metabolism; Propanoate metabolism; Butanoate metabolism; C5-Branched dibasic acid metabolism; One carbon pool by folate; Methane metabolism; Carbon fixation by Calvin cycle; Other carbon fixation pathways; Thiamine metabolism; Riboflavin metabolism; Vitamin B6 metabolism; Nicotinate and nicotinamide metabolism; Pantothenate and CoA biosynthesis; Biotin metabolism; Lipoic acid metabolism; Folate biosynthesis; Porphyrin metabolism; Terpenoid backbone biosynthesis; Nitrogen metabolism; Sulfur metabolism; Degradation of flavonoids; Biosynthesis of various plant secondary metabolites
